Glyoxylate and dicarboxylate metabolism in an organism or community that the file does not name
Subsystem of SRR9274610.asm1 (Gibbons-Lab/2021_microbiome_course_data), a genome-scale metabolic model of an organism or community that the file does not name. It holds 3 reactions and 5 genes.
The model file names no subsystems; reactions are grouped by the subsystem or pathway that their identifiers have in BiGG, VMH, KEGG or MetaCyc, so a group may be only a fragment of its pathway.

reaction | equation | compartment | EC | gene rule | PMID
2-dehydro-3-deoxy-phosphogluconate aldolase | 4 Hydroxy 2 oxoglutarate <=> Glyoxylate + Pyruvate | cytosol | 4.1.3.16, 4.1.3.42 | k141_52_62 | -
Glyoxylate oxidase | Glyoxylate + H2O + Nicotinamide adenine dinucleotide => 2 H+ + Nicotinamide adenine dinucleotide - reduced + Oxalate | cytosol | - | k141_109_5 | -
(3R)-3-Hydroxybutanoyl-CoA hydro-lyase | (R)-3-Hydroxybutyryl-CoA <=> Crotonoyl-CoA + H2O | cytosol | 4.2.1.55 | k141_176_46 or k141_51_59 or k141_88_61 | -